ecModel_batch (SysBioChalmers/EnzymeConstrained_humanModels): Nucleotide metabolism (part 1 of 2)
Organism: Homo sapiens
423 reactions and 132 genes.

1. (No1)
   ATP [mitochondria] + H2O [mitochondria] + 6.6934e-07 prot_Q9BY32 [extracellular] -> AMP [mitochondria] + H+ [mitochondria] + PPi [mitochondria]
   Genes: ITPA

2. (No1)
   ATP [cytosol] + thymidine [cytosol] + 9.8503e-07 prot_P04183 [extracellular] -> ADP [cytosol] + dTMP [cytosol] + H+ [cytosol]
   Genes: TK1

3. (arm)
   adenosine + ATP -> pmet_HMR_4083  (mitochondria)
   Genes: ADK or DCK

4. (No1)
   0.00055556 prot_P55263 [extracellular] + pmet_HMR_4083 [mitochondria] -> ADP [mitochondria] + AMP [mitochondria] + H+ [mitochondria]
   Genes: ADK

5. (No2)
   0.00069444 prot_P27707 [extracellular] + pmet_HMR_4083 [mitochondria] -> ADP [mitochondria] + AMP [mitochondria] + H+ [mitochondria]
   Genes: DCK

6. (arm)
   GTP + H2O -> pmet_HMR_4136  (extracellular)
   Genes: ENTPD2 or DNM2 or DNM1L or EEF1A2 or DNM1 or EFL1 or EEF1A1 or GFM2 or EEF2 or GFM1 or CANT1 or TUFM or ENTPD5 or ENTPD4 or ENTPD6

7. (No1)
   0.03655 prot_Q9Y5L3 + pmet_HMR_4136 -> GDP + H+ + Pi  (extracellular)
   Genes: ENTPD2

8. (No2)
   pmet_HMR_4136 + 0.00015873 prot_P50570 -> GDP + H+ + Pi  (extracellular)
   Genes: DNM2

9. (No3)
   pmet_HMR_4136 + 0.00015873 prot_O00429 -> GDP + H+ + Pi  (extracellular)
   Genes: DNM1L

10. (No4)
   pmet_HMR_4136 + 0.00015873 prot_Q05639 -> GDP + H+ + Pi  (extracellular)
   Genes: EEF1A2

11. (No5)
   pmet_HMR_4136 + 0.00015873 prot_Q05193 -> GDP + H+ + Pi  (extracellular)
   Genes: DNM1

12. (No6)
   pmet_HMR_4136 + 0.00015873 prot_Q7Z2Z2 -> GDP + H+ + Pi  (extracellular)
   Genes: EFL1

13. (No7)
   pmet_HMR_4136 + 0.00015873 prot_P68104 -> GDP + H+ + Pi  (extracellular)
   Genes: EEF1A1

14. (No8)
   pmet_HMR_4136 + 0.00015873 prot_Q969S9 -> GDP + H+ + Pi  (extracellular)
   Genes: GFM2

15. (No9)
   pmet_HMR_4136 + 0.00015873 prot_P13639 -> GDP + H+ + Pi  (extracellular)
   Genes: EEF2

16. (No10)
   pmet_HMR_4136 + 0.00015873 prot_Q96RP9 -> GDP + H+ + Pi  (extracellular)
   Genes: GFM1

17. (No11)
   1.1671e-06 prot_Q8WVQ1 + pmet_HMR_4136 -> GDP + H+ + Pi  (extracellular)
   Genes: CANT1

18. (No12)
   pmet_HMR_4136 + 0.00015873 prot_P49411 -> GDP + H+ + Pi  (extracellular)
   Genes: TUFM

19. (No13)
   7.2527e-08 prot_O75356 + pmet_HMR_4136 -> GDP + H+ + Pi  (extracellular)
   Genes: ENTPD5

20. (No14)
   1.1671e-06 prot_Q9Y227 + pmet_HMR_4136 -> GDP + H+ + Pi  (extracellular)
   Genes: ENTPD4

21. (No15)
   1.1671e-06 prot_O75354 + pmet_HMR_4136 -> GDP + H+ + Pi  (extracellular)
   Genes: ENTPD6

22. (arm)
   ATP + cytidine -> pmet_HMR_4180  (cytosol)
   Genes: UCK1 or UCK2 or UCKL1

23. (No1)
   8.6806e-05 prot_Q9HA47 [extracellular] + pmet_HMR_4180 [cytosol] -> ADP [cytosol] + CMP [cytosol] + H+ [cytosol]
   Genes: UCK1

24. (No2)
   8.6806e-05 prot_Q9BZX2 [extracellular] + pmet_HMR_4180 [cytosol] -> ADP [cytosol] + CMP [cytosol] + H+ [cytosol]
   Genes: UCK2

25. (No3)
   8.6806e-05 prot_Q9NWZ5 [extracellular] + pmet_HMR_4180 [cytosol] -> ADP [cytosol] + CMP [cytosol] + H+ [cytosol]
   Genes: UCKL1

26. (arm)
   ATP + H+ + sulfate -> pmet_HMR_4185  (cytosol)
   Genes: PAPSS1 or PAPSS2

27. (No1)
   pmet_HMR_4185 [cytosol] + 6.3131e-05 prot_O43252 [extracellular] -> adenylyl sulfate [cytosol] + PPi [cytosol]
   Genes: PAPSS1

28. (arm)
   adenylyl sulfate + ATP -> pmet_HMR_4186  (cytosol)
   Genes: PAPSS1 or PAPSS2

29. (No1)
   6.3131e-05 prot_O43252 [extracellular] + pmet_HMR_4186 [cytosol] -> ADP [cytosol] + H+ [cytosol] + PAPS [cytosol]
   Genes: PAPSS1

30. (No2)
   6.3131e-05 prot_O95340 [extracellular] + pmet_HMR_4186 [cytosol] -> ADP [cytosol] + H+ [cytosol] + PAPS [cytosol]
   Genes: PAPSS2

31. (No2)
   pmet_HMR_4185 [cytosol] + 6.3131e-05 prot_O95340 [extracellular] -> adenylyl sulfate [cytosol] + PPi [cytosol]
   Genes: PAPSS2

32. (arm)
   H2O + IDP -> pmet_HMR_4342  (extracellular)
   Genes: ENTPD2 or CANT1 or ENTPD5 or ENTPD4 or ENTPD6

33. (No1)
   0.017361 prot_Q9Y5L3 + pmet_HMR_4342 -> H+ + IMP + Pi  (extracellular)
   Genes: ENTPD2

34. (No2)
   1.1671e-06 prot_Q8WVQ1 + pmet_HMR_4342 -> H+ + IMP + Pi  (extracellular)
   Genes: CANT1

35. (No3)
   7.2527e-08 prot_O75356 + pmet_HMR_4342 -> H+ + IMP + Pi  (extracellular)
   Genes: ENTPD5

36. (No4)
   1.1671e-06 prot_Q9Y227 + pmet_HMR_4342 -> H+ + IMP + Pi  (extracellular)
   Genes: ENTPD4

37. (No5)
   1.1671e-06 prot_O75354 + pmet_HMR_4342 -> H+ + IMP + Pi  (extracellular)
   Genes: ENTPD6

38. (No1)
   ATP [mitochondria] + thymidine [mitochondria] + 9.8503e-07 prot_O00142 [extracellular] -> ADP [mitochondria] + dTMP [mitochondria] + H+ [mitochondria]
   Genes: TK2

39. (No1)
   ATP [mitochondria] + deoxyguanosine [mitochondria] + 9.2593e-05 prot_Q16854 [extracellular] -> ADP [mitochondria] + dGMP [mitochondria] + H+ [mitochondria]
   Genes: DGUOK

40. (No1)
   ATP [cytosol] + deoxyadenosine [cytosol] + 1.5432e-06 prot_P00813 [extracellular] -> ADP [cytosol] + dAMP [cytosol] + H+ [cytosol]
   Genes: ADA

41. (reversible) (No1)
   dAMP [cytosol] + dATP [cytosol] + 3.1584e-07 prot_Q9Y6K8 [extracellular] -> 2 dADP [cytosol]
   Genes: AK5

42. (No1)
   2 dADP [cytosol] + 3.1584e-07 prot_Q9Y6K8 [extracellular] -> dAMP [cytosol] + dATP [cytosol]
   Genes: AK5

43. (arm)
   0.3 dATP + 0.2 dCTP + 0.2 dGTP + 0.3 dTTP -> pmet_HMR_7160  (cytosol)
   Genes: (POLE4 and POLE3) or (POLD1 and POLD3 and POLD2 and POLD4) or (POLA2 and POLA1) or (POLA2 and POLD1 and POLD3 and POLE2 and POLA1 and POLD2 and POLE4 and POLE3 and POLD4 and POLE) or REV3L or POLQ or POLB or POLI or RFC5 or TENT4A or POLK or POLM or MYBBP1A or POLG or POLL or POLH or POLG2

44. (No1)
   pmet_HMR_7160 [cytosol] + 0.0067751 prot_Q9NR33 [extracellular] + 0.0067751 prot_Q9NRF9 [extracellular] -> DNA [cytosol] + PPi [cytosol]
   Genes: POLE4 and POLE3

45. (arm)
   DNA + H2O -> pmet_HMR_7163  (cytosol)
   Genes: (RAD1 and RAD9A) or ENSG00000164053 or TREX2 or TREX1

46. (No1)
   pmet_HMR_7163 [cytosol] + 0.0010643 prot_O60671 [extracellular] + 0.0010643 prot_Q99638 [extracellular] -> 0.3 dAMP [cytosol] + 0.2 dCMP [cytosol] + 0.2 dGMP [cytosol] + 0.3 dTMP [cytosol] + H+ [cytosol]
   Genes: RAD1 and RAD9A

47. (No1)
   dCMP [cytosol] + H2O [cytosol] + 2.8935e-07 prot_P32321 [extracellular] -> dUMP [cytosol] + NH3 [cytosol]
   Genes: DCTD

48. (reversible) (No1)
   ATP [cytosol] + dUMP [cytosol] + 5.787e-05 prot_P23919 [extracellular] -> ADP [cytosol] + dUDP [cytosol]
   Genes: DTYMK

49. (No1)
   dUDP [cytosol] + H2O [cytosol] + 4.2735e-06 prot_P33316 [extracellular] -> dUMP [cytosol] + H+ [cytosol] + Pi [cytosol]
   Genes: DUT

50. (No1)
   ADP [cytosol] + dUDP [cytosol] + 5.787e-05 prot_P23919 [extracellular] -> ATP [cytosol] + dUMP [cytosol]
   Genes: DTYMK

51. (reversible) (No1)
   dCMP [cytosol] + dGTP [cytosol] + 3.8052e-06 prot_P30085 [extracellular] -> dCDP [cytosol] + dGDP [cytosol]
   Genes: CMPK1

52. (No1)
   dCDP [cytosol] + H2O [cytosol] + 2.9869e-05 prot_Q9H773 [extracellular] -> dCMP [cytosol] + H+ [cytosol] + Pi [cytosol]
   Genes: DCTPP1

53. (reversible) (No1)
   dCMP [cytosol] + dCTP [cytosol] + 3.8052e-06 prot_P30085 [extracellular] -> 2 dCDP [cytosol]
   Genes: CMPK1

54. (No1)
   dCDP [cytosol] + UDP [cytosol] + 1.4775e-06 prot_P30085 [extracellular] -> dCTP [cytosol] + UMP [cytosol]
   Genes: CMPK1

55. (reversible) (No1)
   dCTP [cytosol] + UMP [cytosol] + 1.4775e-06 prot_P30085 [extracellular] -> dCDP [cytosol] + UDP [cytosol]
   Genes: CMPK1

56. (No1)
   dCDP [cytosol] + dGDP [cytosol] + 1.4775e-06 prot_P30085 [extracellular] -> dCMP [cytosol] + dGTP [cytosol]
   Genes: CMPK1

57. (reversible) (No1)
   dATP [cytosol] + dCMP [cytosol] + 3.8052e-06 prot_P30085 [extracellular] -> dADP [cytosol] + dCDP [cytosol]
   Genes: CMPK1

58. (No1)
   dADP [cytosol] + UDP [cytosol] + 1.4775e-06 prot_P30085 [extracellular] -> dATP [cytosol] + UMP [cytosol]
   Genes: CMPK1

59. (reversible) (No1)
   dATP [cytosol] + UMP [cytosol] + 1.4775e-06 prot_P30085 [extracellular] -> dADP [cytosol] + UDP [cytosol]
   Genes: CMPK1

60. (No1)
   dADP [cytosol] + dCDP [cytosol] + 1.4775e-06 prot_P30085 [extracellular] -> dATP [cytosol] + dCMP [cytosol]
   Genes: CMPK1

61. (reversible) (No1)
   CMP [cytosol] + dATP [cytosol] + 2.1368e-06 prot_P30085 [extracellular] -> CDP [cytosol] + dADP [cytosol]
   Genes: CMPK1

62. (No1)
   CDP [cytosol] + GDP [cytosol] + 7.3099e-06 prot_P30085 [extracellular] -> CMP [cytosol] + GTP [cytosol]
   Genes: CMPK1

63. (No1)
   ADP [cytosol] + CDP [cytosol] + 1.4775e-06 prot_P30085 [extracellular] -> ATP [cytosol] + CMP [cytosol]
   Genes: CMPK1

64. (arm)
   0.18 ADP + 0.3 CDP + 0.34 GDP + 0.18 UDP -> pmet_HMR_7162  (cytosol)
   Genes: (POLR3G or POLR3GL) and (PAPOLA or PAPOLG or TENT2) and (TUT7 or TUT4 or TUT1) and POLR2J and POLR3B and POLR2B and POLR3E and POLR1H and POLR1A and POLR2E and POLRMT and POLR2F and POLR3H and POLR2C and POLR2I and MTPAP and POLR1B and POLR3F and POLR1E and POLR2D and POLR2K and POLR3A and POLR3K and POLR2H and POLR2G and POLR3D and POLR1C and POLR2L and ENSG00000181222 and POLR3C and ENSG00000186184

65. (No1)
   0.0015432 prot_O15318 [extracellular] + pmet_HMR_7162 [cytosol] -> Pi [cytosol] + RNA [cytosol]
   Genes: POLR3G

66. (arm)
   H2O + RNA -> pmet_HMR_7164  (cytosol)
   Genes: (RAD1 and RAD9A) or ENSG00000164053 or TREX2 or TREX1

67. (No1)
   0.0010643 prot_O60671 [extracellular] + 0.0010643 prot_Q99638 [extracellular] + pmet_HMR_7164 [cytosol] -> 0.18 AMP [cytosol] + 0.3 CMP [cytosol] + 0.34 GMP [cytosol] + H+ [cytosol] + 0.18 UMP [cytosol]
   Genes: RAD1 and RAD9A

68. (reversible) (No1)
   CTP [cytosol] + UMP [cytosol] + 1.4775e-06 prot_P30085 [extracellular] -> CDP [cytosol] + UDP [cytosol]
   Genes: CMPK1

69. (No1)
   CDP [cytosol] + UDP [cytosol] + 1.4775e-06 prot_P30085 [extracellular] -> CTP [cytosol] + UMP [cytosol]
   Genes: CMPK1

70. (arm)
   0.18 ATP + 0.3 CTP + 0.34 GTP + 0.18 UTP -> pmet_HMR_7161  (cytosol)
   Genes: (POLR3G or POLR3GL) and (PAPOLA or PAPOLG or TENT2) and (TUT7 or TUT4 or TUT1) and POLR2J and POLR3B and POLR2B and POLR3E and POLR1H and POLR1A and POLR2E and POLRMT and POLR2F and POLR3H and POLR2C and POLR2I and MTPAP and POLR1B and POLR3F and POLR1E and POLR2D and POLR2K and POLR3A and POLR3K and POLR2H and POLR2G and POLR3D and POLR1C and POLR2L and ENSG00000181222 and POLR3C and ENSG00000186184

71. (No1)
   pmet_HMR_7161 [cytosol] + 9.2764e-07 prot_O15318 [extracellular] -> PPi [cytosol] + RNA [cytosol]
   Genes: POLR3G

72. (No2)
   pmet_HMR_7161 [cytosol] + 0.00051546 prot_P51003 [extracellular] + 0.00051546 prot_Q9BT43 [extracellular] -> PPi [cytosol] + RNA [cytosol]
   Genes: POLR3GL and PAPOLA

73. (No3)
   pmet_HMR_7161 [cytosol] + 0.00051546 prot_Q9BWT3 [extracellular] -> PPi [cytosol] + RNA [cytosol]
   Genes: PAPOLG

74. (No4)
   pmet_HMR_7161 [cytosol] + 0.00051546 prot_Q5VYS8 [extracellular] + 0.00051546 prot_Q6PIY7 [extracellular] -> PPi [cytosol] + RNA [cytosol]
   Genes: TENT2 and TUT7

75. (No5)
   pmet_HMR_7161 [cytosol] + 0.091174 prot_Q5TAX3 [extracellular] -> PPi [cytosol] + RNA [cytosol]
   Genes: TUT4

76. (No6)
   9.2764e-07 prot_Q9Y535 [extracellular] + pmet_HMR_7161 [cytosol] + 9.2764e-07 prot_O00411 [extracellular] + 9.2764e-07 prot_O14802 [extracellular] + 9.2764e-07 prot_O15160 [extracellular] + 9.2764e-07 prot_O15514 [extracellular] + 9.2764e-07 prot_O95602 [extracellular] + 9.2764e-07 prot_P05423 [extracellular] + 9.2764e-07 prot_P19387 [extracellular] + 9.2764e-07 prot_P19388 [extracellular] + 9.2764e-07 prot_P24928 [extracellular] + 9.2764e-07 prot_P30876 [extracellular] + 9.2764e-07 prot_P36954 [extracellular] + 9.2764e-07 prot_P52434 [extracellular] + 9.2764e-07 prot_P52435 [extracellular] + 9.2764e-07 prot_P53803 [extracellular] + 9.2764e-07 prot_P61218 [extracellular] + 9.2764e-07 prot_P62487 [extracellular] + 9.2764e-07 prot_P62875 [extracellular] + 9.2764e-07 prot_Q9BUI4 [extracellular] + 9.2764e-07 prot_Q9GZS1 [extracellular] + 9.2764e-07 prot_Q9H1D9 [extracellular] + 9.2764e-07 prot_Q9H6E5 [extracellular] + 9.2764e-07 prot_Q9H9Y6 [extracellular] + 9.2764e-07 prot_Q9NVU0 [extracellular] + 9.2764e-07 prot_Q9NVV4 [extracellular] + 9.2764e-07 prot_Q9NW08 [extracellular] + 9.2764e-07 prot_Q9P1U0 [extracellular] + 9.2764e-07 prot_Q9Y2Y1 [extracellular] -> PPi [cytosol] + RNA [cytosol]
   Genes: TUT1 and POLR2J and POLR3B and POLR2B and POLR3E and POLR1H and POLR1A and POLR2E and POLRMT and POLR2F and POLR3H and POLR2C and POLR2I and MTPAP and POLR1B and POLR3F and POLR1E and POLR2D and POLR2K and POLR3A and POLR3K and POLR2H and POLR2G and POLR3D and POLR1C and POLR2L and ENSG00000181222 and POLR3C

77. (reversible) (No1)
   CTP [cytosol] + dCMP [cytosol] + 3.8052e-06 prot_P30085 [extracellular] -> CDP [cytosol] + dCDP [cytosol]
   Genes: CMPK1

78. (No1)
   CDP [cytosol] + dGDP [cytosol] + 1.4775e-06 prot_P30085 [extracellular] -> CMP [cytosol] + dGTP [cytosol]
   Genes: CMPK1

79. (reversible) (No1)
   dGTP [cytosol] + UMP [cytosol] + 1.4775e-06 prot_P30085 [extracellular] -> dGDP [cytosol] + UDP [cytosol]
   Genes: CMPK1

80. (No1)
   dGDP [cytosol] + UDP [cytosol] + 1.4775e-06 prot_P30085 [extracellular] -> dGTP [cytosol] + UMP [cytosol]
   Genes: CMPK1

81. (reversible) (No1)
   CMP [cytosol] + dGTP [cytosol] + 2.1368e-06 prot_P30085 [extracellular] -> CDP [cytosol] + dGDP [cytosol]
   Genes: CMPK1

82. (No1)
   CDP [cytosol] + dCDP [cytosol] + 1.4775e-06 prot_P30085 [extracellular] -> CTP [cytosol] + dCMP [cytosol]
   Genes: CMPK1

83. (reversible) (No1)
   CMP [cytosol] + CTP [cytosol] + 2.1368e-06 prot_P30085 [extracellular] -> 2 CDP [cytosol]
   Genes: CMPK1

84. (No1)
   2 CDP [cytosol] + 1.4775e-06 prot_P30085 [extracellular] -> CMP [cytosol] + CTP [cytosol]
   Genes: CMPK1

85. (No1)
   CDP [cytosol] + UDP [cytosol] + 1.4775e-06 prot_P30085 [extracellular] -> CMP [cytosol] + UTP [cytosol]
   Genes: CMPK1

86. (reversible) (No1)
   UMP [cytosol] + UTP [cytosol] + 1.4775e-06 prot_P30085 [extracellular] -> 2 UDP [cytosol]
   Genes: CMPK1

87. (reversible) (No1)
   dCMP [cytosol] + UTP [cytosol] + 3.8052e-06 prot_P30085 [extracellular] -> dCDP [cytosol] + UDP [cytosol]
   Genes: CMPK1

88. (No1)
   2 dCDP [cytosol] + 1.4775e-06 prot_P30085 [extracellular] -> dCMP [cytosol] + dCTP [cytosol]
   Genes: CMPK1

89. (reversible) (No1)
   dCMP [cytosol] + GTP [cytosol] + 5.623e-06 prot_Q9Y6K8 [extracellular] -> dCDP [cytosol] + GDP [cytosol]
   Genes: AK5

90. (No1)
   dCDP [cytosol] + UDP [cytosol] + 1.4775e-06 prot_P30085 [extracellular] -> dCMP [cytosol] + UTP [cytosol]
   Genes: CMPK1

91. (reversible) (No1)
   CMP [cytosol] + UTP [cytosol] + 2.1368e-06 prot_P30085 [extracellular] -> CDP [cytosol] + UDP [cytosol]
   Genes: CMPK1

92. (No1)
   CDP [cytosol] + dADP [cytosol] + 1.4775e-06 prot_P30085 [extracellular] -> CMP [cytosol] + dATP [cytosol]
   Genes: CMPK1

93. (No1)
   CDP [cytosol] + dCDP [cytosol] + 1.4775e-06 prot_P30085 [extracellular] -> CMP [cytosol] + dCTP [cytosol]
   Genes: CMPK1

94. (reversible) (No1)
   CMP [cytosol] + dCTP [cytosol] + 2.1368e-06 prot_P30085 [extracellular] -> CDP [cytosol] + dCDP [cytosol]
   Genes: CMPK1

95. (No1)
   dCDP [cytosol] + GDP [cytosol] + 7.3099e-06 prot_Q9Y6K8 [extracellular] -> dCMP [cytosol] + GTP [cytosol]
   Genes: AK5

96. (reversible) (No1)
   GTP [cytosol] + UMP [cytosol] + 1.4775e-06 prot_P30085 [extracellular] -> GDP [cytosol] + UDP [cytosol]
   Genes: CMPK1

97. (No2)
   0.0010643 prot_Q8WXE1 [extracellular] + pmet_HMR_7164 [cytosol] -> 0.18 AMP [cytosol] + 0.3 CMP [cytosol] + 0.34 GMP [cytosol] + H+ [cytosol] + 0.18 UMP [cytosol]
   Genes: ENSG00000164053

98. (No3)
   0.0010643 prot_Q9BQ50 [extracellular] + pmet_HMR_7164 [cytosol] -> 0.18 AMP [cytosol] + 0.3 CMP [cytosol] + 0.34 GMP [cytosol] + H+ [cytosol] + 0.18 UMP [cytosol]
   Genes: TREX2

99. (No4)
   0.0010643 prot_Q9NSU2 [extracellular] + pmet_HMR_7164 [cytosol] -> 0.18 AMP [cytosol] + 0.3 CMP [cytosol] + 0.34 GMP [cytosol] + H+ [cytosol] + 0.18 UMP [cytosol]
   Genes: TREX1

100. (No2)
   0.0015432 prot_P51003 [extracellular] + 0.0015432 prot_Q9BT43 [extracellular] + pmet_HMR_7162 [cytosol] -> Pi [cytosol] + RNA [cytosol]
   Genes: POLR3GL and PAPOLA

101. (No3)
   0.0015432 prot_Q9BWT3 [extracellular] + pmet_HMR_7162 [cytosol] -> Pi [cytosol] + RNA [cytosol]
   Genes: PAPOLG

102. (No4)
   0.0015432 prot_Q5VYS8 [extracellular] + 0.0015432 prot_Q6PIY7 [extracellular] + pmet_HMR_7162 [cytosol] -> Pi [cytosol] + RNA [cytosol]
   Genes: TENT2 and TUT7

103. (No5)
   0.30391 prot_Q5TAX3 [extracellular] + pmet_HMR_7162 [cytosol] -> Pi [cytosol] + RNA [cytosol]
   Genes: TUT4

104. (No6)
   0.0015432 prot_Q9Y535 [extracellular] + 0.0015432 prot_O00411 [extracellular] + 0.0015432 prot_O14802 [extracellular] + 0.0015432 prot_O15160 [extracellular] + 0.0015432 prot_O15514 [extracellular] + 0.0015432 prot_O95602 [extracellular] + 0.0015432 prot_P05423 [extracellular] + 0.0015432 prot_P19387 [extracellular] + 0.0015432 prot_P19388 [extracellular] + 0.0015432 prot_P24928 [extracellular] + 0.0015432 prot_P30876 [extracellular] + 0.0015432 prot_P36954 [extracellular] + 0.0015432 prot_P52434 [extracellular] + 0.0015432 prot_P52435 [extracellular] + 0.0015432 prot_P53803 [extracellular] + 0.0015432 prot_P61218 [extracellular] + 0.0015432 prot_P62487 [extracellular] + 0.0015432 prot_P62875 [extracellular] + 0.0015432 prot_Q9BUI4 [extracellular] + 0.0015432 prot_Q9GZS1 [extracellular] + 0.0015432 prot_Q9H1D9 [extracellular] + 0.0015432 prot_Q9H6E5 [extracellular] + 0.0015432 prot_Q9H9Y6 [extracellular] + 0.0015432 prot_Q9NVU0 [extracellular] + 0.0015432 prot_Q9NVV4 [extracellular] + 0.0015432 prot_Q9NW08 [extracellular] + 0.0015432 prot_Q9P1U0 [extracellular] + 0.0015432 prot_Q9Y2Y1 [extracellular] + pmet_HMR_7162 [cytosol] -> Pi [cytosol] + RNA [cytosol]
   Genes: TUT1 and POLR2J and POLR3B and POLR2B and POLR3E and POLR1H and POLR1A and POLR2E and POLRMT and POLR2F and POLR3H and POLR2C and POLR2I and MTPAP and POLR1B and POLR3F and POLR1E and POLR2D and POLR2K and POLR3A and POLR3K and POLR2H and POLR2G and POLR3D and POLR1C and POLR2L and ENSG00000181222 and POLR3C

105. (No2)
   pmet_HMR_7163 [cytosol] + 0.0010643 prot_Q8WXE1 [extracellular] -> 0.3 dAMP [cytosol] + 0.2 dCMP [cytosol] + 0.2 dGMP [cytosol] + 0.3 dTMP [cytosol] + H+ [cytosol]
   Genes: ENSG00000164053

106. (No3)
   pmet_HMR_7163 [cytosol] + 0.0010643 prot_Q9BQ50 [extracellular] -> 0.3 dAMP [cytosol] + 0.2 dCMP [cytosol] + 0.2 dGMP [cytosol] + 0.3 dTMP [cytosol] + H+ [cytosol]
   Genes: TREX2

107. (No4)
   pmet_HMR_7163 [cytosol] + 0.0010643 prot_Q9NSU2 [extracellular] -> 0.3 dAMP [cytosol] + 0.2 dCMP [cytosol] + 0.2 dGMP [cytosol] + 0.3 dTMP [cytosol] + H+ [cytosol]
   Genes: TREX1

108. (No2)
   pmet_HMR_7160 [cytosol] + 0.0067751 prot_P28340 [extracellular] + 0.0067751 prot_P49005 [extracellular] + 0.0067751 prot_Q15054 [extracellular] + 0.0067751 prot_Q9HCU8 [extracellular] -> DNA [cytosol] + PPi [cytosol]
   Genes: POLD1 and POLD3 and POLD2 and POLD4

109. (No3)
   pmet_HMR_7160 [cytosol] + 0.0067751 prot_P09884 [extracellular] + 0.0067751 prot_Q14181 [extracellular] -> DNA [cytosol] + PPi [cytosol]
   Genes: POLA2 and POLA1

110. (No4)
   pmet_HMR_7160 [cytosol] + 0.0067751 prot_Q9NR33 [extracellular] + 0.0067751 prot_Q9NRF9 [extracellular] + 0.0067751 prot_P28340 [extracellular] + 0.0067751 prot_P49005 [extracellular] + 0.0067751 prot_Q15054 [extracellular] + 0.0067751 prot_Q9HCU8 [extracellular] + 0.0067751 prot_P09884 [extracellular] + 0.0067751 prot_Q14181 [extracellular] + 0.0067751 prot_P56282 [extracellular] + 0.0067751 prot_Q07864 [extracellular] -> DNA [cytosol] + PPi [cytosol]
   Genes: POLA2 and POLD1 and POLD3 and POLE2 and POLA1 and POLD2 and POLE4 and POLE3 and POLD4 and POLE

111. (No5)
   pmet_HMR_7160 [cytosol] + 0.0067751 prot_O60673 [extracellular] -> DNA [cytosol] + PPi [cytosol]
   Genes: REV3L

112. (No6)
   pmet_HMR_7160 [cytosol] + 0.0067751 prot_O75417 [extracellular] -> DNA [cytosol] + PPi [cytosol]
   Genes: POLQ

113. (No7)
   pmet_HMR_7160 [cytosol] + 0.0067751 prot_P06746 [extracellular] -> DNA [cytosol] + PPi [cytosol]
   Genes: POLB

114. (No8)
   pmet_HMR_7160 [cytosol] + 0.0067751 prot_Q9UNA4 [extracellular] -> DNA [cytosol] + PPi [cytosol]
   Genes: POLI

115. (No9)
   pmet_HMR_7160 [cytosol] + 0.0067751 prot_P40937 [extracellular] -> DNA [cytosol] + PPi [cytosol]
   Genes: RFC5

116. (No10)
   pmet_HMR_7160 [cytosol] + 0.0015432 prot_Q5XG87 [extracellular] -> DNA [cytosol] + PPi [cytosol]
   Genes: TENT4A

117. (No11)
   pmet_HMR_7160 [cytosol] + 0.0067751 prot_Q9UBT6 [extracellular] -> DNA [cytosol] + PPi [cytosol]
   Genes: POLK

118. (No12)
   pmet_HMR_7160 [cytosol] + 0.0067751 prot_Q9NP87 [extracellular] -> DNA [cytosol] + PPi [cytosol]
   Genes: POLM

119. (No13)
   pmet_HMR_7160 [cytosol] + 0.0067751 prot_Q9BQG0 [extracellular] -> DNA [cytosol] + PPi [cytosol]
   Genes: MYBBP1A

120. (No14)
   pmet_HMR_7160 [cytosol] + 0.0067751 prot_P54098 [extracellular] -> DNA [cytosol] + PPi [cytosol]
   Genes: POLG

121. (No15)
   pmet_HMR_7160 [cytosol] + 0.0067751 prot_Q9UGP5 [extracellular] -> DNA [cytosol] + PPi [cytosol]
   Genes: POLL

122. (No16)
   pmet_HMR_7160 [cytosol] + 0.0067751 prot_Q9Y253 [extracellular] -> DNA [cytosol] + PPi [cytosol]
   Genes: POLH

123. (No17)
   pmet_HMR_7160 [cytosol] + 0.0067751 prot_Q9UHN1 [extracellular] -> DNA [cytosol] + PPi [cytosol]
   Genes: POLG2

124. (No1)
   10-formyl-THF [cytosol] + GAR [cytosol] + 3.7037e-05 prot_P22102 [extracellular] -> H+ [cytosol] + N-formyl-GAR [cytosol] + THF [cytosol]
   Genes: GART

125. (arm)
   AMP + H2O -> pmet_HMR_7713  (lysosome)
   Genes: NT5C2 or NT5C3A or NT5C or NT5E or NT5C3B or NT5M

126. (No1)
   9.6117e-07 prot_P49902 [extracellular] + pmet_HMR_7713 [lysosome] -> adenosine [lysosome] + Pi [lysosome]
   Genes: NT5C2

127. (No2)
   9.6117e-07 prot_Q9H0P0 [extracellular] + pmet_HMR_7713 [lysosome] -> adenosine [lysosome] + Pi [lysosome]
   Genes: NT5C3A

128. (No3)
   5.5556e-06 prot_Q8TCD5 [extracellular] + pmet_HMR_7713 [lysosome] -> adenosine [lysosome] + Pi [lysosome]
   Genes: NT5C

129. (No4)
   9.6117e-07 prot_P21589 [extracellular] + pmet_HMR_7713 [lysosome] -> adenosine [lysosome] + Pi [lysosome]
   Genes: NT5E

130. (No5)
   9.6117e-07 prot_Q969T7 [extracellular] + pmet_HMR_7713 [lysosome] -> adenosine [lysosome] + Pi [lysosome]
   Genes: NT5C3B

131. (No6)
   5.5556e-06 prot_Q9NPB1 [extracellular] + pmet_HMR_7713 [lysosome] -> adenosine [lysosome] + Pi [lysosome]
   Genes: NT5M

132. (arm)
   H2O + UMP -> pmet_HMR_7716  (lysosome)
   Genes: NT5C2 or NT5C3A or NT5C or NT5E or NT5C3B or NT5M

133. (No1)
   9.6117e-07 prot_P49902 [extracellular] + pmet_HMR_7716 [lysosome] -> Pi [lysosome] + uridine [lysosome]
   Genes: NT5C2

134. (No2)
   9.6117e-07 prot_Q9H0P0 [extracellular] + pmet_HMR_7716 [lysosome] -> Pi [lysosome] + uridine [lysosome]
   Genes: NT5C3A

135. (No3)
   2.8607e-07 prot_Q8TCD5 [extracellular] + pmet_HMR_7716 [lysosome] -> Pi [lysosome] + uridine [lysosome]
   Genes: NT5C

136. (No4)
   9.6117e-07 prot_P21589 [extracellular] + pmet_HMR_7716 [lysosome] -> Pi [lysosome] + uridine [lysosome]
   Genes: NT5E

137. (No5)
   9.6117e-07 prot_Q969T7 [extracellular] + pmet_HMR_7716 [lysosome] -> Pi [lysosome] + uridine [lysosome]
   Genes: NT5C3B

138. (No6)
   2.8607e-07 prot_Q9NPB1 [extracellular] + pmet_HMR_7716 [lysosome] -> Pi [lysosome] + uridine [lysosome]
   Genes: NT5M

139. (arm)
   CMP + H2O -> pmet_HMR_7721  (lysosome)
   Genes: NT5C2 or NT5C3A or NT5C or NT5E or NT5C3B or NT5M

140. (No1)
   9.6117e-07 prot_P49902 [extracellular] + pmet_HMR_7721 [lysosome] -> cytidine [lysosome] + Pi [lysosome]
   Genes: NT5C2

141. (No2)
   9.6117e-07 prot_Q9H0P0 [extracellular] + pmet_HMR_7721 [lysosome] -> cytidine [lysosome] + Pi [lysosome]
   Genes: NT5C3A

142. (No3)
   2.8607e-07 prot_Q8TCD5 [extracellular] + pmet_HMR_7721 [lysosome] -> cytidine [lysosome] + Pi [lysosome]
   Genes: NT5C

143. (No4)
   9.6117e-07 prot_P21589 [extracellular] + pmet_HMR_7721 [lysosome] -> cytidine [lysosome] + Pi [lysosome]
   Genes: NT5E

144. (No5)
   9.6117e-07 prot_Q969T7 [extracellular] + pmet_HMR_7721 [lysosome] -> cytidine [lysosome] + Pi [lysosome]
   Genes: NT5C3B

145. (No6)
   2.8607e-07 prot_Q9NPB1 [extracellular] + pmet_HMR_7721 [lysosome] -> cytidine [lysosome] + Pi [lysosome]
   Genes: NT5M

146. (arm)
   dTMP + H2O -> pmet_HMR_7725  (lysosome)
   Genes: NT5C2 or NT5C3A or NT5C or NT5E or NT5C3B or NT5M

147. (No1)
   9.6117e-07 prot_P49902 [extracellular] + pmet_HMR_7725 [lysosome] -> Pi [lysosome] + thymidine [lysosome]
   Genes: NT5C2

148. (No2)
   9.6117e-07 prot_Q9H0P0 [extracellular] + pmet_HMR_7725 [lysosome] -> Pi [lysosome] + thymidine [lysosome]
   Genes: NT5C3A

149. (No3)
   4.5687e-05 prot_Q8TCD5 [extracellular] + pmet_HMR_7725 [lysosome] -> Pi [lysosome] + thymidine [lysosome]
   Genes: NT5C

150. (No4)
   9.6117e-07 prot_P21589 [extracellular] + pmet_HMR_7725 [lysosome] -> Pi [lysosome] + thymidine [lysosome]
   Genes: NT5E

151. (No5)
   9.6117e-07 prot_Q969T7 [extracellular] + pmet_HMR_7725 [lysosome] -> Pi [lysosome] + thymidine [lysosome]
   Genes: NT5C3B

152. (No6)
   4.5687e-05 prot_Q9NPB1 [extracellular] + pmet_HMR_7725 [lysosome] -> Pi [lysosome] + thymidine [lysosome]
   Genes: NT5M

153. (arm)
   GMP + H2O -> pmet_HMR_7728  (lysosome)
   Genes: NT5C2 or NT5C3A or NT5C or NT5E or NT5C3B or NT5M

154. (No1)
   9.6117e-07 prot_P49902 [extracellular] + pmet_HMR_7728 [lysosome] -> guanosine [lysosome] + Pi [lysosome]
   Genes: NT5C2

155. (No2)
   9.6117e-07 prot_Q9H0P0 [extracellular] + pmet_HMR_7728 [lysosome] -> guanosine [lysosome] + Pi [lysosome]
   Genes: NT5C3A

156. (No3)
   2.8607e-07 prot_Q8TCD5 [extracellular] + pmet_HMR_7728 [lysosome] -> guanosine [lysosome] + Pi [lysosome]
   Genes: NT5C

157. (No4)
   9.6117e-07 prot_P21589 [extracellular] + pmet_HMR_7728 [lysosome] -> guanosine [lysosome] + Pi [lysosome]
   Genes: NT5E

158. (No5)
   9.6117e-07 prot_Q969T7 [extracellular] + pmet_HMR_7728 [lysosome] -> guanosine [lysosome] + Pi [lysosome]
   Genes: NT5C3B

159. (No6)
   2.8607e-07 prot_Q9NPB1 [extracellular] + pmet_HMR_7728 [lysosome] -> guanosine [lysosome] + Pi [lysosome]
   Genes: NT5M

160. (No1)
   ADP [cytosol] + GDP [cytosol] + 3.5476e-07 prot_Q9Y6K8 [extracellular] -> AMP [cytosol] + GTP [cytosol]
   Genes: AK5

161. (No1)
   ADP [mitochondria] + GDP [mitochondria] + 2.3742e-06 prot_Q9UIJ7 [extracellular] -> AMP [mitochondria] + GTP [mitochondria]
   Genes: AK3

162. (No1)
   2 UDP [cytosol] + 1.4775e-06 prot_P30085 [extracellular] -> UMP [cytosol] + UTP [cytosol]
   Genes: CMPK1

163. (No1)
   2 UDP [nucleus] + 1.4775e-06 prot_P30085 [extracellular] -> UMP [nucleus] + UTP [nucleus]
   Genes: CMPK1

164. (reversible) (No1)
   CTP [nucleus] + UMP [nucleus] + 1.4775e-06 prot_P30085 [extracellular] -> CDP [nucleus] + UDP [nucleus]
   Genes: CMPK1

165. (No1)
   CDP [nucleus] + UDP [nucleus] + 1.4775e-06 prot_P30085 [extracellular] -> CTP [nucleus] + UMP [nucleus]
   Genes: CMPK1

166. (arm)
   ADP + CTP -> pmet_HMR_7885  (nucleus)
   Genes: NME1-NME2 or NME1 or NME2

167. (No1)
   1.213e-06 prot_P15531 [extracellular] + pmet_HMR_7885 [nucleus] -> ATP [nucleus] + CDP [nucleus]
   Genes: NME1

168. (No1)
   CDP [nucleus] + dGDP [nucleus] + 1.4775e-06 prot_P30085 [extracellular] -> CMP [nucleus] + dGTP [nucleus]
   Genes: CMPK1

169. (arm)
   ADP + dGTP -> pmet_HMR_7888  (nucleus)
   Genes: NME1-NME2 or NME1 or NME2

170. (No1)
   1.9841e-07 prot_P15531 [extracellular] + pmet_HMR_7888 [nucleus] -> ATP [nucleus] + dGDP [nucleus]
   Genes: NME1

171. (No1)
   dGDP [nucleus] + UDP [nucleus] + 1.4775e-06 prot_P30085 [extracellular] -> dGTP [nucleus] + UMP [nucleus]
   Genes: CMPK1

172. (reversible) (No1)
   dGTP [nucleus] + UMP [nucleus] + 1.4775e-06 prot_P30085 [extracellular] -> dGDP [nucleus] + UDP [nucleus]
   Genes: CMPK1

173. (No1)
   dCDP [nucleus] + dGDP [nucleus] + 1.4775e-06 prot_P30085 [extracellular] -> dCMP [nucleus] + dGTP [nucleus]
   Genes: CMPK1

174. (No1)
   ADP [nucleus] + dCMP [nucleus] + H+ [nucleus] + 8.5208e-05 prot_P27707 [extracellular] -> ATP [nucleus] + deoxycytidine [nucleus]
   Genes: DCK

175. (reversible) (No1)
   ATP [nucleus] + deoxycytidine [nucleus] + 0.00069444 prot_P27707 [extracellular] -> ADP [nucleus] + dCMP [nucleus] + H+ [nucleus]
   Genes: DCK

176. (No1)
   dCMP [nucleus] + H+ [nucleus] + UDP [nucleus] + 8.5208e-05 prot_P27707 [extracellular] -> deoxycytidine [nucleus] + UTP [nucleus]
   Genes: DCK

177. (reversible) (No1)
   deoxycytidine [nucleus] + UTP [nucleus] + 0.0015518 prot_P27707 [extracellular] -> dCMP [nucleus] + H+ [nucleus] + UDP [nucleus]
   Genes: DCK

178. (reversible) (No1)
   dCMP [nucleus] + dGTP [nucleus] + 3.8052e-06 prot_P30085 [extracellular] -> dCDP [nucleus] + dGDP [nucleus]
   Genes: CMPK1

179. (No1)
   dCDP [nucleus] + UDP [nucleus] + 1.4775e-06 prot_P30085 [extracellular] -> dCTP [nucleus] + UMP [nucleus]
   Genes: CMPK1

180. (arm)
   ADP + dCTP -> pmet_HMR_7891  (nucleus)
   Genes: NME1-NME2 or NME1 or NME2

181. (No1)
   1.9841e-07 prot_P15531 [extracellular] + pmet_HMR_7891 [nucleus] -> ATP [nucleus] + dCDP [nucleus]
   Genes: NME1

182. (No1)
   2 dCDP [nucleus] + 1.4775e-06 prot_P30085 [extracellular] -> dCMP [nucleus] + dCTP [nucleus]
   Genes: CMPK1

183. (reversible) (No1)
   dCMP [nucleus] + dCTP [nucleus] + 3.8052e-06 prot_P30085 [extracellular] -> 2 dCDP [nucleus]
   Genes: CMPK1

184. (No1)
   dADP [nucleus] + dCDP [nucleus] + 1.4775e-06 prot_P30085 [extracellular] -> dATP [nucleus] + dCMP [nucleus]
   Genes: CMPK1

185. (arm)
   ADP + dATP -> pmet_HMR_7892  (nucleus)
   Genes: NME1-NME2 or NME1 or NME2

186. (No1)
   1.9841e-07 prot_P15531 [extracellular] + pmet_HMR_7892 [nucleus] -> ATP [nucleus] + dADP [nucleus]
   Genes: NME1

187. (No1)
   dADP [nucleus] + UDP [nucleus] + 1.4775e-06 prot_P30085 [extracellular] -> dATP [nucleus] + UMP [nucleus]
   Genes: CMPK1

188. (reversible) (No1)
   dATP [nucleus] + UMP [nucleus] + 1.4775e-06 prot_P30085 [extracellular] -> dADP [nucleus] + UDP [nucleus]
   Genes: CMPK1

189. (No1)
   CDP [nucleus] + dADP [nucleus] + 1.4775e-06 prot_P30085 [extracellular] -> CMP [nucleus] + dATP [nucleus]
   Genes: CMPK1

190. (reversible) (No1)
   dATP [nucleus] + dCMP [nucleus] + 3.8052e-06 prot_P30085 [extracellular] -> dADP [nucleus] + dCDP [nucleus]
   Genes: CMPK1

191. (reversible) (arm)
   ATP + dADP -> pmet_HMR_7892_REV  (nucleus)
   Genes: NME1-NME2 or NME1 or NME2

192. (reversible) (No1)
   1.0522e-06 prot_P15531 [extracellular] + pmet_HMR_7892_REV [nucleus] -> ADP [nucleus] + dATP [nucleus]
   Genes: NME1

193. (reversible) (No1)
   CMP [nucleus] + dATP [nucleus] + 2.1368e-06 prot_P30085 [extracellular] -> CDP [nucleus] + dADP [nucleus]
   Genes: CMPK1

194. (No1)
   ADP [nucleus] + CDP [nucleus] + 1.4775e-06 prot_P30085 [extracellular] -> ATP [nucleus] + CMP [nucleus]
   Genes: CMPK1

195. (No1)
   CDP [nucleus] + dCDP [nucleus] + 1.4775e-06 prot_P30085 [extracellular] -> CTP [nucleus] + dCMP [nucleus]
   Genes: CMPK1

196. (reversible) (No1)
   CTP [nucleus] + dCMP [nucleus] + 3.8052e-06 prot_P30085 [extracellular] -> CDP [nucleus] + dCDP [nucleus]
   Genes: CMPK1

197. (No1)
   CDP [nucleus] + GDP [nucleus] + 7.3099e-06 prot_P30085 [extracellular] -> CMP [nucleus] + GTP [nucleus]
   Genes: CMPK1

198. (No1)
   2 CDP [nucleus] + 1.4775e-06 prot_P30085 [extracellular] -> CMP [nucleus] + CTP [nucleus]
   Genes: CMPK1

199. (reversible) (No1)
   CMP [nucleus] + CTP [nucleus] + 2.1368e-06 prot_P30085 [extracellular] -> 2 CDP [nucleus]
   Genes: CMPK1

200. (No1)
   CDP [nucleus] + UDP [nucleus] + 1.4775e-06 prot_P30085 [extracellular] -> CMP [nucleus] + UTP [nucleus]
   Genes: CMPK1